Arginine and Proline Metabolism in an organism that the file does not name
Subsystem of Halo_GEM_v1.1 (Halo-GEM), a genome-scale metabolic model of an organism that the file does not name. It holds 35 reactions and 37 genes.

1. Adenosylmethionine decarboxylase (SAMDECARB-RXN), EC 4.1.1.50
   H+ + S-Adenosyl-L-methionine -> CO2 + S-Adenosylmethioninamine  (cytosol)
   Genes: TD01GL002920
   Rhea 15981, 15982; KEGG R00178; MetaNetX MNXR95455

2. Spermidine synthase (SPERMIDINESYN-RXN), EC 2.5.1.16
   Putrescine + S-Adenosylmethioninamine -> 5-Methylthioadenosine + H+ + Spermidine  (cytosol)
   Genes: TD01GL003638
   Rhea 12721, 12722; KEGG R01920; MetaNetX MNXR95860

3. Methylthioadenosine nucleosidase (METHYLTHIOADENOSINE-NUCLEOSIDASE-RXN), EC 3.2.2.16, 3.2.2.9
   5-Methylthioadenosine + H2O -> Adenine + 5-Methylthio-D-ribose  (cytosol)
   Genes: TD01GL001901
   Rhea 13617, 13618; KEGG R01401; MetaNetX MNXR101744

4. Glutathionylspermidine synthetase (GSPSYN-RXN), EC 6.3.1.8, 6.3.1.9
   ATP + Reduced glutathione + Spermidine -> ADP + Phosphate + Glutathionylspermidine + H+  (cytosol)
   Genes: TD01GL000484
   Rhea 21272, 21273; KEGG R01917; MetaNetX MNXR100438

5. Glutathionylspermidine amidase (GSPAMID-RXN), EC 3.5.1.-, 3.5.1.78
   H2O + Glutathionylspermidine -> Reduced glutathione + Spermidine  (cytosol)
   Genes: TD01GL000484
   Rhea 17173, 17174; KEGG R01918; MetaNetX MNXR100437

6. Spermidine acetyltransferase (N8) (RXN0-7165), EC 2.3.1.57, 2.6.1.29
   Acetyl-CoA + Spermidine -> CoA + N8-Acetylspermidine + H+  (cytosol)
   Genes: TD01GL000857
   Rhea 28270, 28271; MetaNetX MNXR104492

7. Spermidine acetyltransferase (SPERMACTRAN-RXN), EC 2.3.1.57
   Acetyl-CoA + Spermidine -> CoA + N1-Acetylspermidine + H+  (cytosol)
   Genes: TD01GL000857
   Rhea 28150, 28151; MetaNetX MNXR104491

8. Aminopropylcadaverine synthase (RXN0-5217), EC 2.5.1.-, 2.5.1.16
   1,5-Diaminopentane + S-Adenosylmethioninamine -> 5-Methylthioadenosine + N-3-aminopropyl-1,5-diaminopentane + H+  (cytosol)
   Genes: TD01GL003638
   Rhea 33387, 33388; KEGG R08359; MetaNetX MNXR95867

9. Arginine decarboxylase (ARGDECARBOX-RXN_copy2), EC 4.1.1.19
   L-Arginine + H+ -> Agmatine + CO2  (periplasm)
   Genes: TD01GL003171
   Rhea 17641, 17642; KEGG R00566; MetaNetX MNXR95940

10. 4-aminobutyrate transaminase (GABATRANSAM-RXN), EC 2.6.1.19
   2-Oxoglutarate + 4-Aminobutanoate -> L-Glutamate + Succinic semialdehyde  (cytosol)
   Genes: TD01GL003508 or TD01GL003369
   Rhea 23352, 23353; KEGG R01648; MetaNetX MNXR95186

11. Acetylornithine transaminase (ACETYLORNTRANSAM-RXN), EC 2.6.1.11
   2-Oxoglutarate + N2-Acetyl-L-ornithine <-> N-Acetyl-L-glutamate 5-semialdehyde + L-Glutamate  (cytosol)
   Genes: TD01GL003508 or TD01GL002787 or TD01GL003369
   Rhea 18049, 18050; KEGG R02283; MetaNetX MNXR95388

12. N-acetyl-g-glutamyl-phosphate reductase (N-ACETYLGLUTPREDUCT-RXN), EC 1.2.1.38
   Phosphate + N-Acetyl-L-glutamate 5-semialdehyde + NADP+ <-> N-Acetyl-L-glutamyl 5-phosphate + NADPH + H+  (cytosol)
   Genes: TD01GL003795
   Rhea 21588, 21589; KEGG R03443; MetaNetX MNXR95530

13. Glutamate 5-kinase (GLUTKIN-RXN), EC 2.7.2.11
   ATP + L-Glutamate -> ADP + L-Glutamate 5-phosphate  (cytosol)
   Genes: TD01GL000301
   Rhea 14877, 14878; KEGG R00239; MetaNetX MNXR100277

14. Glutamate-5-semialdehyde dehydrogenase (GLUTSEMIALDEHYDROG-RXN), EC 1.2.1.41
   L-Glutamate 5-phosphate + NADPH + H+ -> Phosphate + L-Glutamate 5-semialdehyde + NADP+  (cytosol)
   Genes: TD01GL001559
   Rhea 19541, 19542; KEGG R03313; MetaNetX MNXR99896

15. L-glutamate 5-semialdehyde dehydratase (spontaneous) (SPONTPRO-RXN)
   L-Glutamate 5-semialdehyde -> H2O + 1-Pyrroline-5-carboxylate + H+  (cytosol)
   Rhea 28234, 28235; KEGG R03314; MetaNetX MNXR99897

16. 1-pyrroline-5-carboxylate dehydrogenase (PYRROLINECARBDEHYDROG-RXN), EC 1.2.1.88, 1.5.1.12
   2 H2O + 1-Pyrroline-5-carboxylate + NAD+ -> L-Glutamate + NADH + H+  (cytosol)
   Genes: TD01GL001349
   Rhea 16417, 16418; KEGG R00707; MetaNetX MNXR102301

17. N-acetylglutamate synthase (N-ACETYLTRANSFER-RXN), EC 2.3.1.1
   Acetyl-CoA + L-Glutamate -> N-Acetyl-L-glutamate + CoA + H+  (cytosol)
   Genes: TD01GL002291 or TD01GL000771
   Rhea 24292, 24293; KEGG R00259; MetaNetX MNXR95259

18. Pyrroline-5-carboxylate reductase (R01251), EC 1.5.1.2
   1-Pyrroline-5-carboxylate + NADPH + 2 H+ -> NADP+ + L-Proline  (cytosol)
   Genes: TD01GL000386
   Rhea 14109, 14110; KEGG R01251; MetaNetX MNXR102302

19. Proline dehydrogenase (q8) (PROD3)
   L-Proline + Ubiquinone-8 -> Ubiquinol-8 + 1-Pyrroline-5-carboxylate + H+  (cytosol)
   Genes: TD01GL001349

20. Succinate-semialdehyde dehydrogenase (NAD) (SUCCINATE-SEMIALDEHYDE-DEHYDROGENASE-RXN), EC 1.2.1.16, 1.2.1.24
   H2O + NAD+ + Succinic semialdehyde -> NADH + 2 H+ + Succinate  (cytosol)
   Genes: TD01GL002821
   Rhea 13217, 13218; KEGG R00713; MetaNetX MNXR104540

21. Succinate-semialdehyde dehydrogenase (NADP) (SUCCSEMIALDDEHYDROG-RXN), EC 1.2.1.16, 1.2.1.79
   H2O + NADP+ + Succinic semialdehyde -> NADPH + 2 H+ + Succinate  (cytosol)
   Genes: TD01GL002451 or TD01GL002821 or TD01GL003370 or TD01GL002048
   Rhea 13213, 13214; KEGG R00714; MetaNetX MNXR104541

22. Gamma-hydroxybutyrate dehydrogenase (NADH) (4-HYDROXYBUTYRATE-DEHYDROGENASE-RXN), EC 1.1.1.61
   NADH + H+ + Succinic semialdehyde <-> Gamma-hydroxybutyrate + NAD+  (cytosol)
   Genes: TD01GL002193
   Rhea 23948, 23949; KEGG R01644; MetaNetX MNXR100140

23. Acetylornithine deacetylase (ACETYLORNDEACET-RXN), EC 3.5.1.14, 3.5.1.16
   H2O + N2-Acetyl-L-ornithine -> Acetate + Ornithine  (cytosol)
   Genes: TD01GL000263
   Rhea 15941, 15942; KEGG R00669; MetaNetX MNXR95377

24. Ornithine carbamoyltransferase (ORNCARBAMTRANSFER-RXN), EC 2.1.3.3
   Carbamoyl phosphate + Ornithine <-> Phosphate + L-Citrulline + H+  (cytosol)
   Genes: TD01GL001264
   Rhea 19513, 19514; KEGG R01398; MetaNetX MNXR102137

25. Argininosuccinate synthase (ARGSUCCINSYN-RXN), EC 6.3.4.5
   ATP + L-Aspartate + L-Citrulline -> AMP + N(omega)-(L-Arginino)succinate + Diphosphate + H+  (cytosol)
   Genes: TD01GL002036
   Rhea 10932, 10933; KEGG R01954; MetaNetX MNXR95949

26. Argininosuccinate lyase (ARGSUCCINLYA-RXN), EC 4.3.2.1
   N(omega)-(L-Arginino)succinate <-> L-Arginine + Fumarate  (cytosol)
   Genes: TD01GL003705
   Rhea 24020, 24021; KEGG R01086; MetaNetX MNXR95948

27. Arginine decarboxylase (ARGDECARBOX-RXN_copy1), EC 4.1.1.19
   L-Arginine + H+ -> Agmatine + CO2  (cytosol)
   Genes: TD01GL002969
   Rhea 17641, 17642; KEGG R00566; MetaNetX MNXR95940

28. Agmatinase (AGMATIN-RXN), EC 3.5.3.11
   Agmatine + H2O -> Putrescine + Urea  (cytosol)
   Genes: TD01GL003466
   Rhea 13929, 13930; KEGG R01157; MetaNetX MNXR95554

29. Arginine succinyltransferase (ARGININE-N-SUCCINYLTRANSFERASE-RXN), EC 2.3.1.109
   L-Arginine + Succinyl-CoA -> CoA + N2-Succinyl-L-arginine + H+  (cytosol)
   Genes: TD01GL002785 or TD01GL002786
   Rhea 15185, 15186; KEGG R00832; MetaNetX MNXR96115

30. Succinylarginine dihydrolase (SUCCARGDIHYDRO-RXN), EC 3.5.3.23
   2 H2O + N2-Succinyl-L-arginine + 2 H+ -> 2 Ammonium + CO2 + N2-Succinyl-L-ornithine  (cytosol)
   Genes: TD01GL002783
   Rhea 19533, 19534; KEGG R04189; MetaNetX MNXR104239

31. Succinylornithine transaminase (SUCCORNTRANSAM-RXN), EC 2.6.1.81
   2-Oxoglutarate + N2-Succinyl-L-ornithine -> N2-Succinyl-L-glutamate 5-semialdehyde + L-Glutamate  (cytosol)
   Genes: TD01GL002787
   Rhea 16953, 16954; KEGG R04217; MetaNetX MNXR104477

32. Succinylglutamic semialdehyde dehydrogenase (SUCCGLUALDDEHYD-RXN), EC 1.2.1.71
   H2O + N2-Succinyl-L-glutamate 5-semialdehyde + NAD+ -> N2-Succinyl-L-glutamate + NADH + 2 H+  (cytosol)
   Genes: TD01GL002784
   Rhea 10812, 10813; KEGG R05049; MetaNetX MNXR104368

33. Succinylglutamate desuccinylase (SUCCGLUDESUCC-RXN), EC 3.5.1.96
   H2O + N2-Succinyl-L-glutamate -> L-Glutamate + Succinate  (cytosol)
   Genes: TD01GL002679
   Rhea 15169, 15170; KEGG R00411; MetaNetX MNXR104362

34. Carbamoyl-phosphate synthase (glutamine-hydrolysing) (CARBPSYN-RXN), EC 6.3.5.5
   2 ATP + Bicarbonate + H2O + L-Glutamine -> 2 ADP + Carbamoyl phosphate + Phosphate + L-Glutamate + 2 H+  (cytosol)
   Genes: TD01GL000350 and TD01GL000351
   Rhea 18633, 18634; KEGG R00575; MetaNetX MNXR96485

35. Aminopeptidase (pro-gly) (AMPTASEPG)
   H2O + L-Prolinylglycine -> Glycine + L-Proline  (cytosol)
   Genes: TD01GL000591 or TD01GL003160 or TD01GL002368
   Rhea 28799, 28800; MetaNetX MNXR95829